Tepidimicrobiaceae_MAG_02_testmultiplegenomes (TheMEMOLab/SalmonMicrobialGenomeAtlas_SMGA): NAD metabolism
Organism: an organism or community that the file does not name
15 reactions and 15 genes.

reaction | equation | compartment | EC | gene rule | PMID
NADDP: NAD diphosphatase | Water + Nicotinamide adenine dinucleotide → AMP + 2 proton + NMN | cytosol | 3.6.1.22, 3.6.1.9 | Tepidimicrobiaceae_MAG_02__testmultiplegenomes.RAST.CDS.2691 | -
NMNAT: nicotinamide-nucleotide adenylyltransferase | ATP + proton + NMN → Nicotinamide adenine dinucleotide + Diphosphate | cytosol | 2.7.7.1, 2.7.7.18 | Tepidimicrobiaceae_MAG_02__testmultiplegenomes.RAST.CDS.2795 | -
r0527: Nicotinamide-D-Ribonucleotide Amidohydrolase | Water + NMN ⇌ Ammonium + Nicotinate D-ribonucleotide | cytosol | - | Tepidimicrobiaceae_MAG_02__testmultiplegenomes.RAST.CDS.2079 | -
NNATr: Nicotinate-Nucleotide Adenylyltransferase | ATP + proton + Nicotinate D-ribonucleotide → Deamino-NAD+ + Diphosphate | cytosol | 2.7.7.1, 2.7.7.18 | Tepidimicrobiaceae_MAG_02__testmultiplegenomes.RAST.CDS.2795 | -
NADS1: NAD synthase (nh3) | ATP + Deamino-NAD+ + Ammonium → AMP + proton + Nicotinamide adenine dinucleotide + Diphosphate | cytosol | 6.3.1.5, 6.3.5.1 | Tepidimicrobiaceae_MAG_02__testmultiplegenomes.RAST.CDS.1556 | -
NNDMBRT: Nicotinate-nucleotide dimethylbenzimidazole phosphoribosyltransferase | 5,6-Dimethylbenzimidazole + Nicotinate D-ribonucleotide → N1-(5-Phospho-alpha-D-ribosyl)-5,6-dimethylbenzimidazole + proton + Nicotinate | cytosol | 2.4.2.21 | - | -
NAMNPP: nicotinic acid mononucleotide pyrophosphorylase | ATP + Water + Nicotinate + 5-Phospho-alpha-D-ribose 1-diphosphate → ADP + Nicotinate D-ribonucleotide + hydrogenphosphate + Diphosphate | cytosol | 6.3.4.21 | Tepidimicrobiaceae_MAG_02__testmultiplegenomes.RAST.CDS.1421 | -
NT5C: Nicotinate D-Ribonucleotide Phosphohydrolase | Water + Nicotinate D-ribonucleotide → Nicotinate D-ribonucleoside + hydrogenphosphate | cytosol | 3.1.3.-, 3.1.3.5 | Tepidimicrobiaceae_MAG_02__testmultiplegenomes.RAST.CDS.2551 | -
NP1_r: nucleotide phosphatase | proton + Nicotinate + alpha-D-Ribose 1-phosphate ⇌ Nicotinate D-ribonucleoside + hydrogenphosphate | cytosol | 2.4.2.1 | Tepidimicrobiaceae_MAG_02__testmultiplegenomes.RAST.CDS.1818 or Tepidimicrobiaceae_MAG_02__testmultiplegenomes.RAST.CDS.1606 | -
NAPRT: NAPRTase | proton + Nicotinate + 5-Phospho-alpha-D-ribose 1-diphosphate → Nicotinate D-ribonucleotide + Diphosphate | cytosol | 2.4.2.11 | Tepidimicrobiaceae_MAG_02__testmultiplegenomes.RAST.CDS.1421 | -
NADK: NAD Kinase | ATP + Nicotinamide adenine dinucleotide → ADP + proton + Nicotinamide adenine dinucleotide phosphate | cytosol | 2.7.1.23 | Tepidimicrobiaceae_MAG_02__testmultiplegenomes.RAST.CDS.1541 | -
NADK2: NAD kinase (dTTP) | dTTP + Nicotinamide adenine dinucleotide → dTDP + proton + Nicotinamide adenine dinucleotide phosphate | cytosol | 2.7.1.23 | Tepidimicrobiaceae_MAG_02__testmultiplegenomes.RAST.CDS.1541 | -
NPR: NADH peroxidase | Hydrogen peroxide + proton + Nicotinamide adenine dinucleotide - reduced → 2 Water + Nicotinamide adenine dinucleotide | cytosol | - | Tepidimicrobiaceae_MAG_02__testmultiplegenomes.RAST.CDS.2366 or Tepidimicrobiaceae_MAG_02__testmultiplegenomes.RAST.CDS.2365 | -
PNP: Purine-Nucleoside Phosphorylase | hydrogenphosphate + N-Ribosylnicotinamide ⇌ proton + Nicotinamide + alpha-D-Ribose 1-phosphate | cytosol | 2.4.2, 2.4.2.1 | Tepidimicrobiaceae_MAG_02__testmultiplegenomes.RAST.CDS.1606 or Tepidimicrobiaceae_MAG_02__testmultiplegenomes.RAST.CDS.1818 | -
NNAM: nicotinamidase | Water + Nicotinamide → Nicotinate + Ammonium | cytosol | 3.5.1.19 | Tepidimicrobiaceae_MAG_02__testmultiplegenomes.RAST.CDS.2009 or Tepidimicrobiaceae_MAG_02__testmultiplegenomes.RAST.CDS.599 or Tepidimicrobiaceae_MAG_02__testmultiplegenomes.RAST.CDS.2008 or Tepidimicrobiaceae_MAG_02__testmultiplegenomes.RAST.CDS.688 | -